Path2Models BMID000000141666: Butanoate metabolism
Organism: Acetobacter pasteurianus IFO 3283-01-42C
13 reactions and 33 genes.
The model assigns no subsystems; reactions are grouped by the KEGG pathway of their KEGG reaction, so a group may be only a fragment of its pathway. Arrows are two-way because the pipeline did not curate directions.

1. (S)-3-Hydroxybutanoyl-CoA hydro-lyase, EC 4.2.1.-, 4.2.1.116, 4.2.1.17, 4.2.1.55
   H2O + crotonoyl-CoA(4-) <-> (S)-3-hydroxybutanoyl-CoA(4-)  (intracellular)
   Genes: APA42C_22590

2. Succinate-semialdehyde:NAD+ oxidoreductase, EC 1.2.1.16, 1.2.1.24
   2 H(+) + NADH(2-) + succinate(2-) <-> 4-oxobutanoate + H2O + NAD(+)  (intracellular)
   Genes: APA42C_00240 or APA42C_13150 or APA42C_20540 or APA42C_22400 or APA42C_40440 or MetaCyc_GI0T_1744_MONOMER

3. R03544, EC 1.1.1.-
   H(+) + NADH(2-) + butanal <-> butan-1-ol + NAD(+)  (intracellular)

4. R03545, EC 1.1.1.-
   H(+) + butanal + NADPH <-> butan-1-ol + NADP(+)  (intracellular)

5. Succinate-semialdehyde:NADP+ oxidoreductase, EC 1.2.1.16, 1.2.1.79
   2 H(+) + succinate(2-) + NADPH <-> 4-oxobutanoate + H2O + NADP(+)  (intracellular)
   Genes: APA42C_00240 or APA42C_13150 or APA42C_20540 or APA42C_22400 or APA42C_40440 or MetaCyc_GI0T_2056_MONOMER

6. butanal:NADP+ oxidoreductase (CoA-acylating), EC 1.2.1.10, 1.2.1.57
   H(+) + butanoyl-CoA + NADPH <-> butanal + CoA + NADP(+)  (intracellular)

7. 4-aminobutanoate:2-oxoglutarate aminotransferase, EC 2.6.1.19
   4-oxobutanoate + L-glutamate <-> 4-aminobutanoate + 2-oxoglutarate  (intracellular)
   Genes: MetaCyc_GI0T_2538_MONOMER

8. Succinate:ubiquinone oxidoreductase, EC 1.3.5.1
   succinate(2-) + Ubiquinone <-> Ubiquinol + fumarate(2-)  (intracellular)
   Genes: APA42C_00310 or APA42C_00320 or APA42C_00330 or APA42C_00340

9. Maleate cis-trans-isomerase, EC 5.2.1.1
   fumarate(2-) <-> maleate(2-)  (intracellular)
   Genes: APA42C_23730

10. pyruvate:pyruvate acetaldehydetransferase (decarboxylating), EC 2.2.1.6, 4.1.3.18
   H(+) + 2 pyruvate <-> CO(2) + 2-acetyllactate  (intracellular)
   Genes: APA42C_03810 or APA42C_19260 or APA42C_19270 or MetaCyc_GI0T_381_MONOMER or MetaCyc_GI0T_383_MONOMER or MetaCyc_GI0T_1928_MONOMER or MetaCyc_GI0T_1929_MONOMER

11. 2-Acetolactate carboxy-lyase, EC 4.1.1.5
   H(+) + 2-acetyllactate <-> CO(2) + (R)-acetoin  (intracellular)
   Genes: APA42C_03800 or MetaCyc_GI0T_380_MONOMER

12. pyruvate:ferredoxin 2-oxidoreductase (CoA-acetylating), EC 1.2.7.-, 1.2.7.1
   H(+) + CO(2) + reduced ferredoxin + acetyl-CoA(4-) <-> CoA + oxidized ferredoxin + pyruvate  (intracellular)
   Genes: APA42C_05940 or APA42C_05950 or APA42C_05960 or APA42C_07680 or APA42C_12150 or APA42C_12160 or APA42C_12170 or APA42C_12180 or APA42C_14730 or MetaCyc_GI0T_1475_MONOMER

13. Acetyl-CoA:formate C-acetyltransferase, EC 1.97.1.4, 2.3.1.54
   CoA + pyruvate <-> acetyl-CoA(4-) + formate  (intracellular)
   Genes: APA42C_05940 or APA42C_05950 or APA42C_05960 or APA42C_07680 or APA42C_12150 or APA42C_12160 or APA42C_12170 or APA42C_12180

Genes: APA42C_22590, APA42C_00240, APA42C_13150, APA42C_20540, APA42C_22400, APA42C_40440, MetaCyc_GI0T_1744_MONOMER, MetaCyc_GI0T_2056_MONOMER, APA42C_03810, APA42C_19260, APA42C_19270, MetaCyc_GI0T_381_MONOMER, MetaCyc_GI0T_383_MONOMER, MetaCyc_GI0T_1928_MONOMER, MetaCyc_GI0T_1929_MONOMER, APA42C_23730, APA42C_03800, MetaCyc_GI0T_380_MONOMER, APA42C_05940, APA42C_05950, APA42C_05960, APA42C_07680, APA42C_12150, APA42C_12160, APA42C_12170, APA42C_12180, APA42C_14730, MetaCyc_GI0T_1475_MONOMER, APA42C_00310, APA42C_00320, APA42C_00330, APA42C_00340, MetaCyc_GI0T_2538_MONOMER